Fatty acid biosynthesis in Lactobacillus acetotolerans
Subsystem of Lactobacillus acetotolerans strain BM-LA14527 (Tjmoutinho/Lactobacillus), a genome-scale metabolic model of Lactobacillus acetotolerans. It holds 18 reactions and 4 genes.
The model file names no subsystems; reactions are grouped by the subsystem or pathway that their identifiers have in BiGG, VMH, KEGG or MetaCyc, so a group may be only a fragment of its pathway.

1. Dodecanoyl-[acyl-carrier protein]:malonyl-CoA C-acyltransferase(decarboxylating, oxoacyl- and enoyl-reducing), EC 1.3.1.9, 2.3.1.86
   NADH + 2 H+ + (2E)-Dodecenoyl-[acp] → NAD + Dodecanoyl-ACP  (cytosol)
   Genes: 1600_._6_._peg_._935

2. dodecanoyl-[acyl-carrier-protein]:malonyl-[acyl-carrier-protein] C-acyltransferase (decarboxylating), EC 2.3.1.179, 2.3.1.180, 2.3.1.41
   Dodecanoyl-ACP + Malonyl-acyl-carrierprotein- → CO2 + 3-oxotetradecanoyl-acp + ACP  (cytosol)
   Genes: 1600_._6_._peg_._941 and 1600_._6_._peg_._945

3. [Acyl-carrier-protein] acetyltransferase
   CoA + H+ + hexadecanoyl-acp ⇌ Palmitoyl-CoA + ACP  (cytosol)
   Genes: 1600_._6_._peg_._943

4. Malonyl-CoA:[acyl-carrier-protein] S-malonyltransferase, EC 2.3.1.39, 2.3.1.85, 2.3.1.86
   H+ + Malonyl-CoA + ACP ⇌ CoA + Malonyl-acyl-carrierprotein-  (cytosol)
   Genes: 1600_._6_._peg_._943

5. butyryl-[acyl-carrier protein]:malonyl-[acyl-carrier-protein] C-acyltransferase (decarboxylating), EC 2.3.1.179, 2.3.1.180, 2.3.1.41
   Butyryl-ACP + Malonyl-acyl-carrierprotein- → CO2 + 3-Oxohexanoyl-[acp] + ACP  (cytosol)
   Genes: 1600_._6_._peg_._941 and 1600_._6_._peg_._945

6. acetyl-CoA:[acyl-carrier-protein] S-acetyltransferase, EC 2.3.1.179, 2.3.1.180, 2.3.1.38
   Acetyl-CoA + ACP ⇌ CoA + Acetyl-ACP  (cytosol)
   Genes: 1600_._6_._peg_._941 and 1600_._6_._peg_._945

7. Acyl-[acyl-carrier-protein]:malonyl-[acyl-carrier-protein] C-acyltransferase (decarboxylating), EC 2.3.1.179, 2.3.1.180, 2.3.1.41
   Malonyl-acyl-carrierprotein- + Acetyl-ACP → CO2 + Acetoacetyl-ACP + ACP  (cytosol)
   Genes: 1600_._6_._peg_._941 and 1600_._6_._peg_._945

8. hexanoyl-[acyl-carrier protein]:malonyl-[acyl-carrier-protein] C-acyltransferase (decarboxylating), EC 2.3.1.179, 2.3.1.180, 2.3.1.41
   H+ + Hexanoyl-ACP + Malonyl-acyl-carrierprotein- → CO2 + 3-oxooctanoyl-acp + ACP  (cytosol)
   Genes: 1600_._6_._peg_._941 and 1600_._6_._peg_._945

9. Decanoyl-[acyl-carrier protein]:malonyl-[acyl-carrier-protein] C-acyltransferase (decarboxylating), EC 2.3.1.179, 2.3.1.180, 2.3.1.41
   Decanoyl-ACP + Malonyl-acyl-carrierprotein- → CO2 + 3-oxododecanoyl-acp + ACP  (cytosol)
   Genes: 1600_._6_._peg_._941 and 1600_._6_._peg_._945

10. Tetradecanoyl-[acyl-carrier protein]:malonyl-[acyl-carrier-protein] C-acyltransferase (decarboxylating), EC 2.3.1.179, 2.3.1.180, 2.3.1.41
   Myristoyl-ACP + Malonyl-acyl-carrierprotein- → CO2 + 3-oxohexadecanoyl-acp + ACP  (cytosol)
   Genes: 1600_._6_._peg_._941 and 1600_._6_._peg_._945

11. Octanoyl-[acyl-carrier protein]:malonyl-[acyl-carrier-protein] C-acyltransferase (decarboxylating), EC 2.3.1.179, 2.3.1.180, 2.3.1.41
   Octanoyl-ACP + Malonyl-acyl-carrierprotein- → CO2 + 3-oxodecanoyl-acp + ACP  (cytosol)
   Genes: 1600_._6_._peg_._941 and 1600_._6_._peg_._945

12. Decanoyl-[acyl-carrier protein]:malonyl-CoA C-acyltransferase(decarboxylating, oxoacyl- and enoyl-reducing), EC 1.3.1.9, 2.3.1.86
   NADH + 2 H+ + (2E)-Decenoyl-[acp] → NAD + Decanoyl-ACP  (cytosol)
   Genes: 1600_._6_._peg_._935

13. Butyryl-[acyl-carrier protein]:malonyl-CoA C-acyltransferase(decarboxylating, oxoacyl- and enoyl-reducing), EC 1.3.1.9, 2.3.1.86
   NADH + 2 H+ + But-2-enoyl-[acyl-carrier protein] → NAD + Butyryl-ACP  (cytosol)
   Genes: 1600_._6_._peg_._935

14. rxn07579, EC 1.3.1.-, 1.3.1.9
   NADH + H+ + (2E)-Octadecenoyl-[acp] ⇌ NAD + Stearoyl-[acyl-carrier protein]  (cytosol)
   Genes: 1600_._6_._peg_._935

15. Octanoyl-[acyl-carrier protein]:malonyl-CoA C-acyltransferase(decarboxylating, oxoacyl- and enoyl-reducing), EC 1.3.1.9, 2.3.1.86
   NADH + H+ + (2E)-Octenoyl-[acp] → NAD + Octanoyl-ACP  (cytosol)
   Genes: 1600_._6_._peg_._935

16. Hexadecanoyl-[acyl-carrier protein]:malonyl-CoA C-acyltransferase(decarboxylating, oxoacyl- and enoyl-reducing), EC 1.3.1.9, 2.3.1.86
   NADH + H+ + (2E)-Hexadecenoyl-[acp] → NAD + hexadecanoyl-acp  (cytosol)
   Genes: 1600_._6_._peg_._935

17. Tetradecanoyl-[acyl-carrier protein]:malonyl-CoA C-acyltransferase(decarboxylating, oxoacyl- and enoyl-reducing), EC 1.3.1.9, 2.3.1.86
   NADH + 2 H+ + (2E)-Tetradecenoyl-[acp] → NAD + Myristoyl-ACP  (cytosol)
   Genes: 1600_._6_._peg_._935

18. Hexanoyl-[acyl-carrier protein]:malonyl-CoA C-acyltransferase(decarboxylating, oxoacyl- and enoyl-reducing), EC 1.3.1.9, 2.3.1.86
   NADH + H+ + (2E)-Hexenoyl-[acp] → NAD + Hexanoyl-ACP  (cytosol)
   Genes: 1600_._6_._peg_._935